One subsystem of SRR22360817_bin.7 (ParkinsonLab/Chicken_microbiome), a genome-scale metabolic model of an organism or community that the file does not name: 4 reactions and 2 genes.

- Nicotinamide ribonucleotide + ATP ⇌ NAD + PPi in the cytosol. ATP:nicotinamide-nucleotide adenylyltransferase (EC 2.7.7.18), encoded by k141_50769_985_389. KEGG R00137; MetaNetX MNXR95841.
- ATP + Nicotinate ribonucleotide ⇌ PPi + Deamido-NAD in the cytosol. ATP:nicotinamide-nucleotide adenylyltransferase (EC 2.7.7.18), encoded by k141_50769_985_389. KEGG R03005; MetaNetX MNXR101978.
- ATP + NH3 + Deamido-NAD → 2 H+ + NAD + AMP + PPi in the cytosol. deamido-NAD+:ammonia ligase (AMP-forming) (EC 6.3.5.1), encoded by k141_160733_1540_50. KEGG R00189; MetaNetX MNXR101897.
- H2O + ATP + Deamido-NAD + L-Glutamine → 2 H+ + NAD + AMP + PPi + L-Glutamate in the cytosol. Deamido-NAD+:L-glutamine amido-ligase (AMP-forming) (EC 6.3.5.1), encoded by k141_160733_1540_50. KEGG R00257; MetaNetX MNXR97678.

Subsystem: NAD biosynthesis from 2-amino-3-carboxymuconate semialdehyde